One subsystem of SRR9206235.asm1 (Gibbons-Lab/2021_microbiome_course_data), a genome-scale metabolic model of an organism or community that the file does not name: 8 reactions and 2 genes.
The model file names no subsystems; reactions are grouped by the subsystem or pathway that their identifiers have in BiGG, VMH, KEGG or MetaCyc, so a group may be only a fragment of its pathway.

reaction | equation | compartment | EC | gene rule | PMID
NADH hydratase | H2O + NADH → (R)-NADHX | cytosol | - | k141_88_284 (can also be spontaneous) | -
NADHX epimerase | Adenosine 5'-(3-{5-[(2S)-5-carbamoyl-2-hydroxy-3,4-dihydropyridin-1-yl]-5-deoxy-?-D-ribofuranosyl} dihydrogen diphosphate) ⇌ (R)-NADHX | cytosol | - | k141_88_172 | -
NADH hydratase | H2O + NADH → Adenosine 5'-(3-{5-[(2S)-5-carbamoyl-2-hydroxy-3,4-dihydropyridin-1-yl]-5-deoxy-?-D-ribofuranosyl} dihydrogen diphosphate) | cytosol | - | k141_88_284 (can also be spontaneous) | -
NADHX dehydratase | ADP + Adenosine 5'-(3-{5-[(2S)-5-carbamoyl-2-hydroxy-3,4-dihydropyridin-1-yl]-5-deoxy-?-D-ribofuranosyl} dihydrogen diphosphate) → AMP + H+ + NADH + Phosphate | cytosol | - | k141_88_172 | -
NADPH hydratase | H2O + NADPH → (R)-NADPHX | cytosol | - | k141_88_284 (can also be spontaneous) | -
NADPHX epimerase | (R)-NADPHX ⇌ (S)-NADPHX | cytosol | - | k141_88_172 | -
NADPHX dehydratase | ADP + (S)-NADPHX → AMP + H+ + NADPH + Phosphate | cytosol | - | k141_88_172 | -
NADPH hydratase | H2O + NADPH → (S)-NADPHX | cytosol | - | k141_88_284 (can also be spontaneous) | -

Genes: k141_88_284, k141_88_172

Subsystem: Metabolite Repair